One subsystem of akk_GCF_000020225.1 (Zhangjyfree/fast-mic-manuscript), a genome-scale metabolic model of an organism or community that the file does not name: 5 reactions and 4 genes.

reaction | equation | compartment | EC | gene rule | PMID
glutamine racemase | L-Glutamine ⇌ D-Glutamine | cytosol | 5.1.1.10, 5.1.1.1 | NC_010655_1_1807 or NC_010655_1_1861 or NC_010655_1_2018 or NC_010655_1_2112 | -
serine racemase | L-Serine ⇌ D-Serine | cytosol | 5.1.1.10, 5.1.1.1 | NC_010655_1_1807 or NC_010655_1_1861 or NC_010655_1_2018 or NC_010655_1_2112 | -
ornithine racemase | Ornithine ⇌ D-Ornithine | cytosol | 5.1.1.10, 5.1.1.1 | NC_010655_1_1807 or NC_010655_1_1861 or NC_010655_1_2018 or NC_010655_1_2112 | -
2-Amino-3-mercaptopropionic acid racemase | L-Cysteine ⇌ D-Cysteine | cytosol | 5.1.1.10, 5.1.1.1 | NC_010655_1_1807 or NC_010655_1_1861 or NC_010655_1_2018 or NC_010655_1_2112 | -
amino-acid racemase | L-Amino acid ⇌ D-Amino acid | cytosol | 5.1.1.10, 5.1.1.1 | NC_010655_1_1807 or NC_010655_1_1861 or NC_010655_1_2018 or NC_010655_1_2112 | -

Subsystem: staphylopine biosynthesis